# Cardiolipin Biosynthesis CL(i-12:0/a-25:0/a-21:0/a-13:0) (SMP0050810, PW051718)

Organism: Homo sapiens
Category: Disease

## Steps
1. NADH + Dihydroxyacetone phosphate + Hydrogen Ion => NAD + Glycerol 3-phosphate; catalysed by Glycerol-3-phosphate dehydrogenase [NAD(+)], cytoplasmic (GPD1)
2. Isododecanoyl-CoA + Glycerol 3-phosphate => Coenzyme A + LPA(i-12:0/0:0); catalysed by Glycerol-3-phosphate acyltransferase 1, mitochondrial (GPAM)
3. LPA(i-12:0/0:0) + Anteisopentacosanoyl-CoA => Coenzyme A + PA(i-12:0/a-25:0); catalysed by 1-acyl-sn-glycerol-3-phosphate acyltransferase epsilon (AGPAT5)
4. PA(i-12:0/a-25:0) + Cytidine triphosphate => CDP-DG(i-12:0/a-25:0) + Pyrophosphate; catalysed by Phosphatidate cytidylyltransferase 2 (CDS2); EC 2.7.7.41
5. CDP-DG(i-12:0/a-25:0) + Glycerol 3-phosphate => Cytidine monophosphate + PGP(i-12:0/a-25:0); catalysed by CDP-diacylglycerol--glycerol-3-phosphate 3-phosphatidyltransferase, mitochondrial (PGS1); EC 2.7.8.5
6. Water + PGP(i-12:0/a-25:0) => PG(i-12:0/a-25:0) + Phosphate; catalysed by Phosphatidylglycerophosphatase and protein-tyrosine phosphatase 1 (PTPMT1)
7. PG(i-12:0/a-25:0) + CDP-DG(a-21:0/a-13:0) => Cytidine monophosphate + CL(i-12:0/a-25:0/a-21:0/a-13:0); catalysed by Cardiolipin synthase (CRLS1)

## Linked pathways
Glycolysis via Dihydroxyacetone phosphate

## Proteins
Phosphatidate cytidylyltransferase 2 (CDS2, O95674); Cardiolipin synthase (CRLS1, Q9UJA2); CDP-diacylglycerol--glycerol-3-phosphate 3-phosphatidyltransferase, mitochondrial (PGS1, Q32NB8); Glycerol-3-phosphate acyltransferase 1, mitochondrial (GPAM, Q9HCL2); Glycerol-3-phosphate dehydrogenase [NAD(+)], cytoplasmic (GPD1, P21695); Phosphatidylglycerophosphatase and protein-tyrosine phosphatase 1 (PTPMT1, Q8WUK0); 1-acyl-sn-glycerol-3-phosphate acyltransferase epsilon (AGPAT5, Q9NUQ2)

## Metabolites
Anteisopentacosanoyl-CoA; CDP-DG(a-21:0/a-13:0); CDP-DG(i-12:0/a-25:0); CL(i-12:0/a-25:0/a-21:0/a-13:0); Coenzyme A; Cytidine monophosphate; Cytidine triphosphate; Dihydroxyacetone phosphate; Glycerol 3-phosphate; Hydrogen Ion; Isododecanoyl-CoA; LPA(i-12:0/0:0); NAD; NADH; PA(i-12:0/a-25:0); PG(i-12:0/a-25:0); PGP(i-12:0/a-25:0); Phosphate; Pyrophosphate; Water

## Description
Cardiolipin (CL) is an important component of the inner mitochondrial membrane where it constitutes about 20% of the total lipid composition. It is essential for the optimal function of numerous enzymes that are involved in mitochondrial energy metabolism. (Wikipedia) Cardiolipin biosynthesis occurs mainly in the mitochondria, but there also exists an alternative synthesis route for CDP-diacylglycerol that takes place in the endoplasmic reticulum. This second route may supplement this pathway. All membrane-localized enzymes are coloured dark green in the image. First, dihydroxyacetone phosphate (or glycerone phosphate) from glycolysis is used by the cytosolic enzyme glycerol-3-phosphate dehydrogenase [NAD(+)] to synthesize sn-glycerol 3-phosphate. Second, the mitochondrial outer membrane enzyme glycerol-3-phosphate acyltransferase esterifies an acyl-group to the sn-1 position of sn-glycerol 3-phosphate to form 1-acyl-sn-glycerol 3-phosphate (lysophosphatidic acid or LPA). Third, the enzyme 1-acyl-sn-glycerol-3-phosphate acyltransferase converts LPA into phosphatidic acid (PA or 1,2-diacyl-sn-glycerol 3-phosphate) by esterifying an acyl-group to the sn-2 position of the glycerol backbone. PA is then transferred to the inner mitochondrial membrane to continue cardiolipin synthesis. Fourth, magnesium-dependent phosphatidate cytidylyltransferase catalyzes the conversion of PA into CDP-diacylglycerol. Fifth, CDP-diacylglycerol--glycerol-3-phosphate 3-phosphatidyltransferase synthesizes phosphatidylglycerophosphate (PGP). Sixth, phosphatidylglycerophosphatase and protein-tyrosine phosphatase dephosphorylates PGP to form phosphatidylglycerol (PG). Last, cardiolipin synthase catalyzes the synthesis of cardiolipin by transferring a phosphatidyl group from a second CDP-diacylglycerol to PG. It requires a divalent metal cation cofactor. Newly synthesized cardiolipins undergo remodeling, a process carried out by the enzyme tafazzin. A mutated tafazzin gene disrupts this post-synthetic remodeling and causes Barth syndrome (BTHS), an X-linked human disease (PMID: 16973164). BTHS patients seem to lack acyl specificity and consequently, many potential cardiolipin species can exist (PMID: 16226238).

## References
PMID 16678169, PMID 21173190, PMID 22409430, PMID 18238778, PMID 16460752, PMID 24549054, PMID 7772607, PMID 14702039, PMID 17974005